One subsystem of blankName (kaist-sbml/BtaSBML2964), a genome-scale metabolic model of Homo sapiens: 60 reactions and 43 genes.

reaction | equation | compartment | EC | gene rule | PMID
Arachidonate: oxygen 12-oxidoreductase | arachidonate + O2 => 12(R)-HPETE | cytosol | 1.13.11.- | ALOX12B | -
(13E)-(15S)-11alpha,15-dihydroxy-9-oxoprost-13-enoate:NADP+ 15-oxidoreductase | (13E)-11alpha-hydroxy-9,15-dioxoprost-13-enoate + H+ + NADPH <=> NADP+ + prostaglandin E1 | cytosol | - | DHRS4 or CBR1 or CBR3 | -
MAR08547 | H2O + leukotriene C4 <=> glycine + leukotriene F4 | cytosol | - | - | -
MAR08552 | H2O + LTD4 <=> glycine + leukotriene E4 | cytosol | - | - | -
MAR08549 | H2O + leukotriene F4 <=> glutamate + leukotriene E4 | cytosol | - | - | -
(7E,9E,11Z,14Z)-(5S,6S)-5,6-Epoxyicosa-7,9,11,14-tetraenoate:glutathione leukotriene-transferase (epoxide-ring-opening) | GSH + leukotriene A4 => leukotriene C4 | endoplasmic reticulum | 4.4.1.20 | LTC4S | -
leukotriene-C4 hydrolase | H2O + leukotriene C4 <=> glutamate + LTD4 | endoplasmic reticulum | 2.3.2.2 | GGT5 or GGT1 or GGTLC2 or GGT7 or GGT2P or GGTLC1 or GGT6 | -
MAR08554 | arachidonate + H+ + NADPH + O2 => 12-hydroxy-arachidonate + H2O + NADP+ | endoplasmic reticulum | 1.14.14.1 | CYP2F1 | -
MAR08555 | arachidonate + H+ + NADPH + O2 => 18-hydroxy-arachidonate + H2O + NADP+ | endoplasmic reticulum | 1.14.14.1 | CYP4F8 | -
MAR08556 | arachidonate + H+ + NADPH + O2 => 10-HETE + H2O + NADP+ | endoplasmic reticulum | 1.14.14.1 | CYP4F12 | -
MAR08557 | arachidonate + H+ + NADPH + 2 O2 => H2O + NADP+ + prostaglandin H2 | cytosol | 1.14.99.1 | PTGS2 or PTGS1 | -
MAR08558 | arachidonate + H+ + NADPH + 2 O2 => H2O + NADP+ + prostaglandin H2 | endoplasmic reticulum | 1.14.99.1 | PTGS2 or PTGS1 | -
(5Z,13E)-(15S)-9alpha,11alpha-epidioxy-15-hydroxyprosta-5,13- dienoate D-isomerase | prostaglandin D2 <=> prostaglandin H2 | endoplasmic reticulum | 5.3.99.2 | PTGDS or HPGDS | -
(5Z,13E)-(15S)-9alpha,11alpha-epidioxy-15-hydroxyprosta-5,13- dienoate E-isomerase | prostaglandin E2 <=> prostaglandin H2 | endoplasmic reticulum | 5.3.99.3 | PTGES3 or PTGES2 or PTGES | -
MAR08561 | 20-OH-LTB4 + O2 => 20-COOH-LTB4 + H+ + H2O | endoplasmic reticulum | - | - | -
Cytochrome P450 Leukotriene B4 | 20-OH-LTB4 + NADPH + 1.5 O2 => 20-COOH-LTB4 + 2 H2O + NADP+ | endoplasmic reticulum | - | - | 11160764, 2172735, 3001504
Phosphatidate Phosphatase | H2O + 1-lyso-2-arachidonoyl-phosphatidate <=> Pi + 2-arachidonoylglycerol | Golgi apparatus | 3.1.3.4 | PLPP3 | 11641243
Phosphatidate Phosphatase | H2O + 1-lyso-2-arachidonoyl-phosphatidate <=> Pi + 2-arachidonoylglycerol | endoplasmic reticulum | 3.1.3.4 | PLPP3 | 11641243
Prostaglandin-Endoperoxide Synthase | O2 + 2-arachidonoylglycerol => 12-hydroperoxyeicosatetraenoate-glyceryl-ester | endoplasmic reticulum | 1.14.99.1 | PTGS2 or PTGS1 | 12244105
MAR03016 | prostaglandin E2 <=> H2O + prostaglandin A2 | mitochondria | - | - | 10200320, 234423
Glutathione Transferase | GSH + prostaglandin A2 <=> S-(PGA2)-glutathione | mitochondria | 2.5.1.18 | MGST1 or GSTZ1 or GSTK1 | 9755286
Long-Chain-Fatty-Acid- Coenzyme A Ligase | 6,7-dihydro-5-oxo-12-epi-LTB4 + ATP + CoA <=> 5-oxo-12(R)-hydroxy-eicosa-(8E,10E,14Z)-trienoyl-CoA + AMP + PPi | mitochondria | 6.2.1.3 | ACSL4 or ACSL3 or ACSL1 or ACSL6 or ACSL5 | 9784915
Long-Chain-Fatty-Acid- Coenzyme A Ligase | 6,7-dihydro-5-oxo-12-epi-LTB4 + ATP + CoA <=> 5-oxo-12(R)-hydroxy-eicosa-(8E,10E,14Z)-trienoyl-CoA + AMP + PPi | endoplasmic reticulum | 6.2.1.3 | ACSL4 or ACSL3 or SLC27A2 or ACSL1 or ACSL6 or ACSL5 | 9784915
Long-Chain-Fatty-Acid- Coenzyme A Ligase | 6,7-dihydro-5-oxo-12-epi-LTB4 + ATP + CoA <=> 5-oxo-12(R)-hydroxy-eicosa-(8E,10E,14Z)-trienoyl-CoA + AMP + PPi | peroxisome | 6.2.1.3 | ACSL4 or ACSL3 or SLC27A2 or ACSL1 or ACSL6 or ACSL5 | 9784915
3-Hydroxyacyl Coenzyme A Dehydrogenase | NAD+ + 3(S),12(R)-dihydroxy-5-oxo-eicosa-(8E,10E,14Z)-trienoyl-CoA <=> H+ + NADH + 3,5-dioxo-12(R)-hydroxy-eicosa-(8E,10E,14Z)-trienoyl-CoA | cytosol | 1.1.1.35 | HSD17B10 | 7649996
Palmitoyl Coenzyme A Hydrolase | H2O + 3-oxo-10(R)-hydroxy-octadeca-(6E,8E,12Z)-trienoyl-CoA <=> 3-oxo-10(R)-hydroxy-octadeca-(6E,8E,12Z)-trienoate + CoA + H+ | cytosol | 3.1.2.2 | BAAT or ACOT1 or ACOT6 | 11673457
3-Hydroxyacyl Coenzyme A Dehydrogenase | NAD+ + 3(S),12(S)-dihydroxy-5-oxo-eicosa-(8E,10E,14Z)-trienoyl-CoA <=> H+ + NADH + 3,5-dioxo-12(S)-hydroxy-eicosa-(8E,10E,14Z)-trienoyl-CoA | cytosol | 1.1.1.35 | HSD17B10 | 7649996
Palmitoyl Coenzyme A Hydrolase | H2O + 3-oxo-10(S)-hydroxy-octadeca-(6E,8E,12Z)-trienoyl-CoA <=> 3-oxo-10(S)-hydroxy-octadeca-(6E,8E,12Z)-trienoate + CoA + H+ | cytosol | 3.1.2.2 | BAAT or ACOT1 or ACOT6 | 11673457
MAR03834 | prostaglandin J2 <=> delta-12-prostaglandin J2 | mitochondria | 1.5.1.29 | - | 11786541, 8521498
Glutathione Transferase | GSH + delta-12-prostaglandin J2 <=> S-(9-deoxy-delta9,12-PGD2)-glutathione | mitochondria | 2.5.1.18 | MGST1 or GSTZ1 or GSTK1 | 9755286
MAR03836 | prostaglandin J2 <=> delta-12-prostaglandin J2 | endoplasmic reticulum | - | - | 11786541, 8521498
Glutathione Transferase | delta-12-prostaglandin J2 + GSH <=> S-(9-deoxy-delta9,12-PGD2)-glutathione | endoplasmic reticulum | 2.5.1.18 | MGST1 or MGST2 or MGST3 | 9755286
Leukotriene-B4 20-Monooxygenase | 10,11-dihydro-12-epi-LTB4 + H+ + NADPH + O2 => 20-OH-10,11-dihydro-LTB4 + H2O + NADP+ | cytosol | 1.14.13.30 | - | 8244977, 9862787
Leukotriene-B4 20-Monooxygenase | H+ + NADPH + O2 + 10,11-dihydro-12-epi-LTB4 => 20-OH-10,11-dihydro-LTB4 + H2O + NADP+ | endoplasmic reticulum | 1.14.13.30 | CYP4F22 or CYP4F2 or CYP4F3 | 8244977, 9862787
Palmitoyl Coenzyme A Hydrolase | H2O + 3(S),10(R)-OH-octadeca-6-trans-4,12-cis-trienoyl-CoA <=> CoA + H+ + 3(S),10(R)-OH-octadeca-6-trans-4,12-cis-trienoate | cytosol | 3.1.2.2 | BAAT or ACOT1 or ACOT6 | 11673457
Long-Chain-Fatty-Acid- Coenzyme A Ligase | 10,11-dihydro-12-epi-LTB4 + ATP + CoA <=> 10,11-dihydro-LTB4-CoA + AMP + PPi | mitochondria | 6.2.1.3 | ACSL4 or ACSL3 or ACSL1 or ACSL6 or ACSL5 | 9784915
Long-Chain-Fatty-Acid- Coenzyme A Ligase | ATP + CoA + 10,11-dihydro-12-epi-LTB4 <=> 10,11-dihydro-LTB4-CoA + AMP + PPi | endoplasmic reticulum | 6.2.1.3 | ACSL4 or ACSL3 or SLC27A2 or ACSL1 or ACSL6 or ACSL5 | 9784915
Long-Chain-Fatty-Acid- Coenzyme A Ligase | 10,11-dihydro-12-epi-LTB4 + ATP + CoA <=> 10,11-dihydro-LTB4-CoA + AMP + PPi | peroxisome | 6.2.1.3 | ACSL4 or ACSL3 or SLC27A2 or ACSL1 or ACSL6 or ACSL5 | 9784915
3-Hydroxyacyl Coenzyme A Dehydrogenase | NAD+ + 3(S),5(S),12(R)-trihydroxy-eicosa-8-trans-6,14-cis-trienoyl-CoA <=> H+ + NADH + 3-oxo-5(S),12(R)-dihydroxy-eicosa-8-trans-6,14-cis-trienoyl-CoA | cytosol | 1.1.1.35 | HSD17B10 | 11368003, 9862787
MAR03878 | 3 arachidonate + 5 H+ + 5 O2- => 3 9-peroxy-(5Z,7E,11Z,14Z)-eicosatetraenoate + 4 H2O | cytosol | - | - | 2123555
MAR03880 | 3 arachidonate + 5 H+ + 5 O2- => 3 12-peroxy-(5Z,8Z,10E,14Z)-eicosatetraenoate + 4 H2O | cytosol | - | - | 2123555
MAR03882 | 4 arachidonate + 5 O2 => 4 8-peroxy-(5Z,9E,11Z,14Z)-eicosatetraenoate + 2 H2O | cytosol | - | - | 2123555
MAR03884 | 3 arachidonate + 5 H+ + 5 O2- => 3 11-peroxy-(5Z,8Z,12E,14Z)-eicosatetraenoate + 4 H2O | cytosol | - | - | 2123555
MAR03898 | 15(S)-HPETE <=> 15(S)-HEPE + H2O | cytosol | 3.1.2.2 | - | 11034610
Arachidonate 5-Lipoxygenase | O2 + (18R)-HEPE => H2O + 5,6-epoxy,(18R)-HEPE | nucleus | 1.13.11.34 | ALOX5 | 11034610
Glutathione Transferase | GSH + 9-deoxy-delta12-PGD2 <=> S-(9-deoxy-delta12-PGD2)-glutathione | mitochondria | 2.5.1.18 | MGST1 or GSTZ1 or GSTK1 | 9755286
Glutathione Transferase | GSH + prostaglandin J2 <=> S-(PGJ2)-glutathione | mitochondria | 2.5.1.18 | MGST1 or GSTZ1 or GSTK1 | 9755286
Glutathione Transferase | GSH + prostaglandin J2 <=> S-(PGJ2)-glutathione | endoplasmic reticulum | 2.5.1.18 | MGST1 or MGST2 or MGST3 | 9755286
MAR03962 | 2 H+ + prostaglandin D2 <=> H2O + 9-deoxy-delta12-PGD2 | endoplasmic reticulum | 1.13.11.34 | - | 9755286
Glutathione Transferase | GSH + 9-deoxy-delta12-PGD2 <=> S-(9-deoxy-delta12-PGD2)-glutathione | endoplasmic reticulum | 2.5.1.18 | MGST1 or MGST2 or MGST3 | 9755286
Glutathione Transferase | GSH + prostaglandin A2 <=> S-(PGA2)-glutathione | endoplasmic reticulum | 2.5.1.18 | MGST1 or MGST2 or MGST3 | 9755286
Glutathione Transferase | GSH + prostaglandin A1 <=> S-(PGA1)-glutathione | mitochondria | 2.5.1.18 | MGST1 or GSTZ1 or GSTK1 | 9755286
Glutathione Transferase | GSH + prostaglandin A1 <=> S-(PGA1)-glutathione | endoplasmic reticulum | 2.5.1.18 | MGST1 or MGST2 or MGST3 | 9755286
Palmitoyl Coenzyme A Hydrolase | H2O + 18-CoA-18-oxo-dinor-LTB4 <=> CoA + H+ + omega-carboxy-trinor-LTB4 | cytosol | 3.1.2.2 | BAAT or ACOT1 or ACOT6 | 11673457
3-Hydroxyacyl Coenzyme A Dehydrogenase | NAD+ + 20-CoA-20-oxo-18r-hydroxy-LTB4 <=> H+ + NADH + 18,20-dioxo-20-CoA-LTB4 | cytosol | 1.1.1.35 | HSD17B10 | 12054595
Prostaglandin-E Synthase | prostaglandin H1 <=> prostaglandin E1 | nucleus | 5.3.99.3 | PTGES3 | 9115911, 9732298
Carbonyl Reductase (NADPH) | H+ + NADPH + 12-oxo-20-carboxy-LTB4 <=> NADP+ + 12-oxo-10,11-dihydro-20-COOH-LTB4 | mitochondria | 1.1.1.184 | DHRS4 | 8244977, 9862787
Carbonyl Reductase (NADPH) | H+ + NADPH + 12-oxo-20-carboxy-LTB4 <=> NADP+ + 12-oxo-10,11-dihydro-20-COOH-LTB4 | peroxisome | 1.1.1.184 | DHRS4 | 8244977, 9862787
Formation of 15-Keto-Prostaglandin F2A | NAD+ + prostaglandin F2alpha <=> H+ + NADH + 15-Keto-Prostaglandin F2A | cytosol | 1.1.1.141, 1.1.1.196 | HPGD | 21962087
Formation of Thromboxane B2 | H2O + thromboxane A2 <=> thromboxane B2 | cytosol | - | - | 21962087

Genes: ALOX12B, DHRS4, CBR1, CBR3, GGT5, GGT1, GGTLC2, GGT7, GGT2P, GGTLC1, GGT6, LTC4S, CYP2F1, CYP4F8, CYP4F12, PTGS2, PTGS1, PTGDS, HPGDS, PTGES3, PTGES2, PTGES, PLPP3, ACSL4, ACSL3, ACSL1, ACSL6, ACSL5, SLC27A2, HSD17B10, BAAT, ACOT1, ACOT6, CYP4F22, CYP4F2, CYP4F3, ALOX5, MGST1, GSTZ1, GSTK1, MGST2, MGST3, HPGD

Subsystem: Eicosanoid metabolism